Fusobacterium_mortiferum (ChildrenGutMicrobialGEMs): Pyrimidine metabolism
Organism: Fusobacterium mortiferum
52 reactions.

reaction | equation | compartment | EC | gene rule | PMID
rxn00369: GTP:cytidine 5'-phosphotransferase | Cytidine + GTP ⇌ CMP + GDP | cytosol | 2.7.1.- | - | -
rxn01626: 5,6-Dihydrouracil amidohydrolase | H2O + Hydrouracil → H+ + 3-Ureidopropanoate | cytosol | 3.5.2.2 | - | -
rxn00714: P1,P4-Bis(5'-nucleosyl)-tetraphosphate nucleotidohydrolase | H2O + UppppU → UMP + UTP | cytosol | 3.6.1.17 | - | -
rxn00410: UTP:ammonia ligase(ADP-forming) | ATP + NH3 + UTP ⇌ 2 H+ + ADP + Phosphate + CTP | cytosol | 6.3.4.2 | - | -
rxn05235: Ribonucleotide reductase: CTP | trdrd + CTP → dCTP + trdox + H2O | cytosol | 1.17.4.2 | - | -
rxn01674: dCTP:uridine 5'-phosphotransferase | Uridine + dCTP ⇌ UMP + dCDP | cytosol | 2.7.1.48 | - | -
rxn01370: dGTP:uridine 5'-phosphotransferase | Uridine + dGTP ⇌ UMP + dGDP | cytosol | 2.7.1.48 | - | -
rxn01516: dTTP:uridine 5'-phosphotransferase | Uridine + TTP ⇌ UMP + dTDP | cytosol | 2.7.1.48 | - | -
rxn00715: ITP:uridine 5'-phosphotransferase | Uridine + ITP ⇌ UMP + IDP | cytosol | 2.7.1.48 | - | -
rxn00707: ITP:cytidine 5'-phosphotransferase | Cytidine + ITP ⇌ CMP + IDP | cytosol | 2.7.1.48 | - | -
rxn00712: UTP:uridine 5'-phosphotransferase | Uridine + UTP ⇌ UMP + UDP | cytosol | 2.7.1.48 | - | -
rxn01679: dUTP:uridine 5'-phosphotransferase | Uridine + dUTP ⇌ UMP + dUDP | cytosol | 2.7.1.48 | - | -
rxn01129: dATP:uridine 5'-phosphotransferase | Uridine + dATP ⇌ UMP + dADP | cytosol | 2.7.1.48 | - | -
rxn00709: ATP:uridine 5'-phosphotransferase | ATP + Uridine ⇌ ADP + UMP | cytosol | 2.7.1.48 | - | -
rxn00713: GTP:uridine 5'-phosphotransferase | Uridine + GTP ⇌ UMP + GDP | cytosol | 2.7.1.48 | - | -
rxn00119: ATP:nucleoside-phosphate phosphotransferase | ATP + UMP → ADP + UDP | cytosol | 2.7.4.- | unknown gene | -
rxn01128: dATP:cytidine 5'-phosphotransferase | Cytidine + dATP ⇌ CMP + dADP | cytosol | 2.7.1.48 | - | -
rxn01706: dUTP:cytidine 5'-phosphotransferase | Cytidine + dUTP ⇌ CMP + dUDP | cytosol | 2.7.1.48 | - | -
rxn01515: dTTP:cytidine 5'-phosphotransferase | TTP + Cytidine ⇌ CMP + dTDP | cytosol | 2.7.1.48 | - | -
rxn01513: ATP:dTMP phosphotransferase | ATP + dTMP ⇌ ADP + dTDP | cytosol | 2.7.4.12 | - | -
rxn01510: dGTP:cytidine 5'-phosphotransferase | Cytidine + dGTP ⇌ CMP + dGDP | cytosol | 2.7.1.48 | - | -
rxn01219: ATP:CMP phosphotransferase | ATP + dCMP ⇌ ADP + dCDP | cytosol | 2.7.4.14 | - | -
rxn01705: dCTP:cytidine 5'-phosphotransferase | dCTP + Cytidine ⇌ dCDP + CMP | cytosol | 2.7.1.48 | - | -
rxn01672: dCTP aminohydrolase | H+ + dCTP + H2O → dUTP + NH3 | cytosol | 3.5.4.13 | - | -
rxn01519: dUTP nucleotidohydrolase | H2O + dUTP → PPi + dUMP | cytosol | 3.6.1.19 | - | -
rxn01518: ATP:deoxyuridine 5'-phosphotransferase | ATP + Deoxyuridine ⇌ ADP + dUMP | cytosol | 2.7.1.21 | - | -
rxn01520: 5,10-Methylenetetrahydrofolate:dUMP C-methyltransferase | dUMP + 5-10-Methylenetetrahydrofolate → dTMP + Dihydrofolate | cytosol | 2.1.1.45 | - | -
rxn01143: ATP:thymidine 5'-phosphotransferase | ATP + Thymidine ⇌ ADP + dTMP | cytosol | 2.7.1.21 | - | -
rxn05289: TRDR | H+ + trdox + NADPH ⇌ trdrd + NADP | cytosol | 1.6.4.5 | - | -
rxn05236: Ribonucleotide reductase: UTP | trdrd + UTP → trdox + H2O + dUTP | cytosol | 1.17.4.2 | - | -
rxn06076: 2'-Deoxycytidine diphosphate:oxidized-thioredoxin 2'-oxidoreductase | trdrd + CDP → dCDP + trdox + H2O | cytosol | 1.17.4.1 | - | -
rxn06075: 2'-Deoxyuridine 5'-diphosphate:oxidized-thioredoxin | trdrd + UDP → trdox + H2O + dUDP | cytosol | 1.17.4.1 | - | -
rxn00407: CTP aminohydrolase | H+ + H2O + CTP → NH3 + UTP | cytosol | 3.5.4.13 | - | -
rxn00368: UTP:cytidine 5'-phosphotransferase | Cytidine + UTP ⇌ CMP + UDP | cytosol | 2.7.1.48 | - | -
rxn00412: UTP:ammonia ligase(ADP-forming) | ATP + H2O + L-Glutamine + UTP → 2 H+ + ADP + Phosphate + L-Glutamate + CTP | cytosol | 6.3.4.2 | - | -
rxn01368: Cytidine aminohydrolase | H+ + H2O + Cytidine → Uridine + NH3 | cytosol | 3.5.4.5 | - | -
rxn01366: Uridine:orthophosphate ribosyltransferase | H+ + Uridine + Phosphate ⇌ Ribose 1-phosphate + Uracil | cytosol | 2.4.2.2 | - | -
rxn00711: UMP:pyrophosphate phosphoribosyltransferase | PRPP + Uracil → PPi + UMP | cytosol | 2.4.2.9 | - | -
rxn00776: Uracil hydro-lyase (adding D-ribose 5-phosphate) | ribose-5-phosphate + Uracil → H2O + Pseudouridine 5'-phosphate | cytosol | 4.2.1.70 | - | -
rxn01799: deoxyuridine:orthophosphate 2-deoxy-D-ribosyltransferase | H+ + Phosphate + Deoxyuridine ⇌ deoxyribose-1-phosphate + Uracil | cytosol | 2.4.2.1 | - | -
rxn01360: (S)-Dihydroorotate:oxygen oxidoreductase | O2 + S-Dihydroorotate → H2O2 + Orotate | cytosol | 1.3.3.1 | - | -
rxn01362: Orotidine-5'-phosphate:pyrophosphate phosphoribosyltransferase | PRPP + Orotate → PPi + Orotidylic acid | cytosol | 2.4.2.10 | - | -
rxn00710: Orotidine-5'-phosphate carboxy-lyase | H+ + Orotidylic acid → UMP + CO2 | cytosol | 4.1.1.23 | - | -
rxn00364: ATP:CMP phosphotransferase | ATP + CMP ⇌ ADP + CDP | cytosol | 2.7.4.14 | - | -
rxn00409: ATP:nucleoside-diphosphate phosphatransferase | ATP + CDP → ADP + CTP | cytosol | 2.7.4.6 | unknown gene | -
rxn01465: (S)-Dihydroorotate amidohydrolase | H2O + S-Dihydroorotate ⇌ H+ + N-Carbamoyl-L-aspartate | cytosol | 3.5.2.3 | - | -
rxn01800: Deoxycytidine aminohydrolase | H+ + H2O + Deoxycytidine → NH3 + Deoxyuridine | cytosol | 3.5.4.14 | - | -
rxn00414: Carbon-dioxide:L-glutamine amido-ligase (ADP-forming, | 2 ATP + H2O + H2CO3 + L-Glutamine → H+ + 2 ADP + Phosphate + L-Glutamate + Carbamoylphosphate | cytosol | 6.3.5.5 | - | -
rxn01018: Carbamoyl-phosphate:L-aspartate carbamoyltransferase | L-Aspartate + Carbamoylphosphate → 2 H+ + Phosphate + N-Carbamoyl-L-aspartate | cytosol | 2.1.3.2 | - | -
rxn02190: 5,6-Dihydrothymine amidohydrolase | H2O + Dihydrothymine → H+ + 3-Ureidoisobutyrate | cytosol | 3.5.2.2 | - | -
rxn01217: dCMP aminohydrolase | H+ + H2O + dCMP → NH3 + dUMP | cytosol | 3.5.4.12 | - | -
rxn00365: ATP:cytidine 5'-phosphotransferase | ATP + Cytidine ⇌ ADP + CMP | cytosol | 2.7.1.- | - | -